Central Metabolism in an organism or community that the file does not name
Subsystem of The modle of strain K12 (y1zh2/the-GEM-of-Kosakonia), a genome-scale metabolic model of an organism or community that the file does not name. It holds 3 reactions and 3 genes.
The model file names no subsystems; reactions are grouped by the subsystem or pathway that their identifiers have in BiGG, VMH, KEGG or MetaCyc, so a group may be only a fragment of its pathway.

reaction | equation | compartment | EC | gene rule | PMID
13PPDH: 1,3-propanediol dehydrogenase | 3-Hydroxypropanal + H+ + NADH <=> 1,3-Propanediol + NAD+ | cytosol | 1.1.1.202 | orf04228 | -
INS2D: Inositol 2-dehydrogenase | Myo-Inositol + NAD+ => 2-Inosose + H+ + NADH | cytosol | 1.1.1.18 | orf00557 or orf02418 | -
VACOAI: Vinylacetyl-CoA Delta-isomerase | Vinylacetyl-CoA <=> Crotonoyl-CoA | cytosol | 5.3.3.3 | - | -

Genes: orf04228, orf00557, orf02418